# Tyrosine metabolism - Sphingobium fuliginis ATCC 27551
KEGG pathway sufl00350
Organism: Sphingobium fuliginis ATCC 27551 (Prokaryotes > Bacteria > Alphaproteobacteria > Sphingobium)
Projected from a reference pathway through KEGG orthologs, so not all of it need apply to this organism.
Only part of this genome's gene assignments is listed here.
Class: Metabolism > Amino acid metabolism

[Tyrosine degradation, tyrosine => homogentisate (module M00044, partly present)]
(1) L-Tyrosine <=> 3-(4-Hydroxyphenyl)pyruvate. L-Tyrosine + 2-Oxoglutarate <=> 3-(4-Hydroxyphenyl)pyruvate + L-Glutamate (R00734, EC 2.6.1.1). Catalysed by aspartate aminotransferase: FIL70_18590.
(2) 3-(4-Hydroxyphenyl)pyruvate => Homogentisate. 3-(4-Hydroxyphenyl)pyruvate + Oxygen <=> Homogentisate + CO2 (R02521, EC 1.13.11.27). Catalysed by 4-hydroxyphenylpyruvate dioxygenase: hppD (FIL70_19855).
(3) Homogentisate => 4-Maleylacetoacetate. Reaction R02519.
(4) 4-Maleylacetoacetate <=> 4-Fumarylacetoacetate (R03181, EC 5.2.1.2). Catalysed by maleylacetoacetate isomerase: maiA (FIL70_18760).
(5) 4-Fumarylacetoacetate => Acetoacetate + Fumarate. Acetoacetate + Fumarate <=> 4-Fumarylacetoacetate + H2O (R01364, EC 3.7.1.2). Catalysed by fumarylacetoacetase: fahA (FIL70_18765).

[Further reactions]
* 3,4-Dihydroxyphenylethyleneglycol <=> 3,4-Dihydroxymandelaldehyde. 3,4-Dihydroxyphenylethyleneglycol + NAD+ <=> 3,4-Dihydroxymandelaldehyde + NADH + H+ (R04880, EC 1.1.1.1). Catalysed by S-(hydroxymethyl)glutathione dehydrogenase / alcohol dehydrogenase: FIL70_22330; alcohol dehydrogenase, propanol-preferring: FIL70_02910.
